Cardiolipin Biosynthesis CL(18:0/18:0/22:5(4Z,7Z,10Z,13Z,16Z)/18:1(9Z)) (SMP0028073, PW028950)

Organism: Homo sapiens
Category: Metabolic

Description:
Cardiolipin (CL) is an important component of the inner mitochondrial membrane where it constitutes about 20% of the total lipid composition. It is essential for the optimal function of numerous enzymes that are involved in mitochondrial energy metabolism. (Wikipedia) Cardiolipin biosynthesis occurs mainly in the mitochondria, but there also exists an alternative synthesis route for CDP-diacylglycerol that takes place in the endoplasmic reticulum. This second route may supplement this pathway. All membrane-localized enzymes are coloured dark green in the image. First, dihydroxyacetone phosphate (or glycerone phosphate) from glycolysis is used by the cytosolic enzyme glycerol-3-phosphate dehydrogenase [NAD(+)] to synthesize sn-glycerol 3-phosphate. Second, the mitochondrial outer membrane enzyme glycerol-3-phosphate acyltransferase esterifies an acyl-group to the sn-1 position of sn-glycerol 3-phosphate to form 1-acyl-sn-glycerol 3-phosphate (lysophosphatidic acid or LPA). Third, the enzyme 1-acyl-sn-glycerol-3-phosphate acyltransferase converts LPA into phosphatidic acid (PA or 1,2-diacyl-sn-glycerol 3-phosphate) by esterifying an acyl-group to the sn-2 position of the glycerol backbone. PA is then transferred to the inner mitochondrial membrane to continue cardiolipin synthesis. Fourth, magnesium-dependent phosphatidate cytidylyltransferase catalyzes the conversion of PA into CDP-diacylglycerol. Fifth, CDP-diacylglycerol--glycerol-3-phosphate 3-phosphatidyltransferase synthesizes phosphatidylglycerophosphate (PGP). Sixth, phosphatidylglycerophosphatase and protein-tyrosine phosphatase dephosphorylates PGP to form phosphatidylglycerol (PG). Last, cardiolipin synthase catalyzes the synthesis of cardiolipin by transferring a phosphatidyl group from a second CDP-diacylglycerol to PG. It requires a divalent metal cation cofactor.

Proteins:
Phosphatidate cytidylyltransferase 2 (CDS2, O95674); Cardiolipin synthase (CRLS1, Q9UJA2); CDP-diacylglycerol--glycerol-3-phosphate 3-phosphatidyltransferase, mitochondrial (PGS1, Q32NB8); Glycerol-3-phosphate acyltransferase 1, mitochondrial (GPAM, Q9HCL2); Glycerol-3-phosphate dehydrogenase [NAD(+)], cytoplasmic (GPD1, P21695); Phosphatidylglycerophosphatase and protein-tyrosine phosphatase 1 (PTPMT1, Q8WUK0); 1-acyl-sn-glycerol-3-phosphate acyltransferase epsilon (AGPAT5, Q9NUQ2)

Metabolites:
CDP-DG(18:0/18:0); CDP-DG(22:5(4Z,7Z,10Z,13Z,16Z)/18:1(9Z)); CL(18:0/18:0/22:5(4Z,7Z,10Z,13Z,16Z)/18:1(9Z)); Coenzyme A; Cytidine monophosphate; Cytidine triphosphate; Dihydroxyacetone phosphate; Glycerol 3-phosphate; Hydrogen Ion; LPA(18:0/0:0); NAD; NADH; PA(18:0/18:0); PG(18:0/18:0); PGP(18:0/18:0); Phosphate; Pyrophosphate; Stearoyl-CoA; Water

Reactions and transport:
1. NADH + Dihydroxyacetone phosphate + Hydrogen Ion => NAD + Glycerol 3-phosphate; catalyst: Glycerol-3-phosphate dehydrogenase [NAD(+)], cytoplasmic (GPD1)
2. Stearoyl-CoA + Glycerol 3-phosphate => Coenzyme A + LPA(18:0/0:0); catalyst: Glycerol-3-phosphate acyltransferase 1, mitochondrial (GPAM)
3. Stearoyl-CoA + LPA(18:0/0:0) => Coenzyme A + PA(18:0/18:0); catalyst: 1-acyl-sn-glycerol-3-phosphate acyltransferase epsilon (AGPAT5)
4. Cytidine triphosphate + PA(18:0/18:0) => Pyrophosphate + CDP-DG(18:0/18:0); catalyst: Phosphatidate cytidylyltransferase 2 (CDS2); EC 2.7.7.41
5. CDP-DG(18:0/18:0) + Glycerol 3-phosphate => Cytidine monophosphate + PGP(18:0/18:0); catalyst: CDP-diacylglycerol--glycerol-3-phosphate 3-phosphatidyltransferase, mitochondrial (PGS1); EC 2.7.8.5
6. Water + PGP(18:0/18:0) => PG(18:0/18:0) + Phosphate; catalyst: Phosphatidylglycerophosphatase and protein-tyrosine phosphatase 1 (PTPMT1)
7. PG(18:0/18:0) + CDP-DG(22:5(4Z,7Z,10Z,13Z,16Z)/18:1(9Z)) => Cytidine monophosphate + CL(18:0/18:0/22:5(4Z,7Z,10Z,13Z,16Z)/18:1(9Z)); catalyst: Cardiolipin synthase (CRLS1)

Linked pathways:
Glycolysis via Dihydroxyacetone phosphate

References:
PMID 16678169, PMID 21173190, PMID 22409430, PMID 18238778, PMID 16460752, PMID 24549054, PMID 7772607, PMID 14702039, PMID 17974005